Cell wall biosynthesis in Lactobacillus crispatus CTV 05
Subsystem of AGORA2 Lactobacillus crispatus CTV 05, a genome-scale metabolic model of Lactobacillus crispatus CTV 05, version 2.01. It holds 66 reactions and 27 genes.
Reactions are grouped by the subsystem they have in other AGORA2 strains.

1. R07384
   CMP + 2 H+ + Plasmenylethanolamine <-> 1-Alkenyl-2-acylglycerol + CDP-ethanolamine(1-)  (cytoplasm)
   Genes: WP_005718838.1 or LBKG_RS04735
   MetaNetX MNXR17268

2. CDP-glycerol polyglycerophosphate glycerophosphotransferase
   N-Acetyl-beta-D-mannosaminyl-1,4-N-acetyl-D- glucosaminyldiphosphoundecaprenol + 45 CDPglycerol <-> 45 CMP + 45 H+ + Prenol-45n teichoic acid  (cytoplasm)
   Genes: LBKG_RS11570 and unknown gene
   MetaNetX MNXR28650

3. D-alanine-polyphosphoribitol ligase
   45 D-alanine + 45 ATP + Prenol-45n teichoic acid -> 45 AMP + 45 H2O + 45 Diphosphate + Prenol-45n teichoic acid-alanine substituted  (cytoplasm)
   Genes: LBKG_RS10005 and LBKG_RS10010 and (LBKG_RS10015 or WP_005719981.1) and LBKG_RS10020
   MetaNetX MNXR28649

4. Teichoic acid D-alanine substituted export
   Peptidoglycan polymer (n-1 subunits) + Prenol-45n teichoic acid-alanine substituted <-> glycerol teichoic acid (n=45), linked, D-ala substituted + Undecaprenyl phosphate  (cytoplasm)
   MetaNetX MNXR28654

5. UDP-N-acetylglucosamine:undecaprenylphosphate N-acetylglucosamine -1-phosphate transferase, EC 2.7.8.33
   UDP-N-acetyl-alpha-D-glucosamine(2-) + Undecaprenyl phosphate -> UMP + Undecaprenyl diphospho N-acetyl-glucosamine  (cytoplasm)
   Genes: LBKG_RS05440
   MetaNetX MNXR81467

6. Minor teichoic acid synthesis (n=30)
   H2O + 30 UDP-N-acetyl-D-galactosamine(2-) + 30 UDPglucose <-> minor teichoic acid (acetylgalactosamine glucose phosphate, n=30) + 30 UDP + 30 UMP  (cytoplasm)
   MetaNetX MNXR84311

7. phospho-N-acetylmuramoyl-pentapeptide-transferase (gamma-glutamate), EC 2.7.8.13
   UDP-N-acetylmuramoyl-L-alanyl-gamma-D-glutamyl-L-lysyl-D-alanyl-D-alanine + Undecaprenyl phosphate -> Undecaprenyl-diphospho-N-acetylmuramoyl-L-alanyl-gamma-D-glutamyl-L-lysyl-D-alanyl-D-alanine + UMP  (cytoplasm)
   Genes: WP_005718838.1 or LBKG_RS04735
   MetaNetX MNXR55822

8. UDP-N-acetylglucosamine-N-acetylmuramyl-(pentapeptide)pyrophosphoryl-undecaprenol N-acetylglucosamine transferase, EC 2.4.1.227
   Undecaprenyl-diphospho-N-acetylmuramoyl-L-alanyl-gamma-D-glutamyl-L-lysyl-D-alanyl-D-alanine + UDP-N-acetyl-alpha-D-glucosamine(2-) -> H+ + Undecaprenyl-diphospho-N-acetylmuramoyl-(N-acetylglucosamine)-L-alanyl-gamma-D-glutamyl-L-lysyl-D-alanyl-D-alanine + UDP  (cytoplasm)
   Genes: WP_005724547.1 or LBKG_RS04725
   MetaNetX MNXR55984

9. glutamine synthetase (uaaGgla), EC 6.3.1.2
   ATP + Ammonium + Undecaprenyl-diphospho-N-acetylmuramoyl-(N-acetylglucosamine)-L-alanyl-gamma-D-glutamyl-L-lysyl-D-alanyl-D-alanine -> ADP + H+ + phosphate + Undecaprenyl-diphospho-N-acetylmuramoyl-(N-acetylglucosamine)-L-alanyl-D-isoglutaminyl-L-lysyl-D-alanyl-D-alanine  (cytoplasm)
   Genes: LBKG_RS02345
   MetaNetX MNXR83020

10. phospho-N-acetylmuramoyl-pentapeptide-transferase (meso-2,6-diaminopimelate), EC 2.7.8.13
   Undecaprenyl phosphate + UDP-N-acetylmuramoyl-L-alanyl-D-glutamyl-meso-2,6-diaminopimeloyl-D-alanyl-D-alanine -> Undecaprenyl-diphospho-N-acetylmuramoyl-L-alanyl-D-glutamyl-meso-2,6-diaminopimeloyl-D-alanyl-D-alanine + UMP  (cytoplasm)
   Genes: LBKG_RS04735 or WP_005718838.1
   MetaNetX MNXR4101

11. UDP-N-acetylglucosamine-N-acetylmuramyl-(pentapeptide)pyrophosphoryl-undecaprenol N-acetylglucosamine transferase, EC 2.4.1.227
   UDP-N-acetyl-alpha-D-glucosamine(2-) + Undecaprenyl-diphospho-N-acetylmuramoyl-L-alanyl-D-glutamyl-meso-2,6-diaminopimeloyl-D-alanyl-D-alanine -> H+ + Undecaprenyl-diphospho-N-acetylmuramoyl-(N-acetylglucosamine)-L-ala-D-glu-meso-2,6-diaminopimeloyl-D-ala-D-ala + UDP  (cytoplasm)
   Genes: WP_005724547.1 or LBKG_RS04725
   MetaNetX MNXR55985

12. glutamine synthetase (uaagmda), EC 6.3.1.2
   ATP + Ammonium + Undecaprenyl-diphospho-N-acetylmuramoyl-(N-acetylglucosamine)-L-ala-D-glu-meso-2,6-diaminopimeloyl-D-ala-D-ala -> ADP + H+ + phosphate + Undecaprenyl-diphospho-N-acetylmuramoyl-(N-acetylglucosamine)-L-alanyl-D-glutaminyl-meso-2,6-diaminopimeloyl-D-alanyl-D-alanine  (cytoplasm)
   Genes: LBKG_RS02345
   MetaNetX MNXR83021

13. Peptidoglycan subunit synthesis
   Peptidoglycan polymer (n-1 subunits) + H+ + Undecaprenyl-diphospho-N-acetylmuramoyl-(N-acetylglucosamine)-L-ala-D-glu-meso-2,6-diaminopimeloyl-D-ala-D-ala -> Peptidoglycan polymer (n subunits) + CO2 + Undecaprenyl diphosphate  (cytoplasm)
   Genes: LBKG_RS10260 or LBKG_RS04190
   MetaNetX MNXR67415

14. undecaprenyl-diphosphatase, EC 3.6.1.27
   H2O + Undecaprenyl diphosphate -> H+ + phosphate + Undecaprenyl phosphate  (cytoplasm)
   MetaNetX MNXR55989

15. Teichoic acid glucose substituted export
   Peptidoglycan polymer (n-1 subunits) + Prenol-45n teichoic acid-glucose substituted <-> glycerol teichoic acid (n=45), linked, glucose substituted + Undecaprenyl phosphate  (cytoplasm)
   MetaNetX MNXR28653

16. Teichoic acid unsubstituted export
   Peptidoglycan polymer (n-1 subunits) + Prenol-45n teichoic acid <-> glycerol teichoic acid (n=45), linked, unsubstituted + Undecaprenyl phosphate  (cytoplasm)
   MetaNetX MNXR28652

17. Polyglycerol-phosphate alpha-glucosyltransferase
   Prenol-45n teichoic acid + 45 UDPglucose <-> 45 H+ + Prenol-45n teichoic acid-glucose substituted + 45 UDP  (cytoplasm)
   Genes: LBKG_RS11595
   MetaNetX MNXR80491

18. glucosamine-1-phosphate N-acetyltransferase, EC 2.3.1.157
   Acetyl-CoA + D-Glucosamine 1-phosphate -> N-Acetyl-D-glucosamine 1-phosphate + CoA + H+  (cytoplasm)
   Genes: LBKG_RS08805 and LBKG_RS08805
   MetaNetX MNXR2417

19. glutamine synthetase (uaaAgld), EC 6.3.1.2
   ATP + Ammonium + Undecaprenyl-diphospho-N-acetylmuramoyl-(N-acetylglucosamine)-L-alanyl-D-glutamyl-L-lysyl-D-alanyl-D-alanine -> ADP + H+ + phosphate + Undecaprenyl-diphospho-N-acetylmuramoyl-(N-acetylglucosamine)-L-alanyl-D-glutaminyl-L-lysyl-D-alanyl-D-alanine  (cytoplasm)
   Genes: LBKG_RS02345
   MetaNetX MNXR83019

20. Hexadecanoyl(palmitoyl)-glycerol-3-phosphate O-acyltransferase
   Glycerol 3-phosphate + fa6coa,Iso-C16:0 CoA Isohexadecanoyl-CoA <-> 1-hexadecanoyl-sn-glycerol 3-phosphate + CoA  (cytoplasm)
   Genes: LBKG_RS10680 and unknown gene
   MetaNetX MNXR80496

21. phosphoglucosamine mutase, EC 5.4.2.10
   D-Glucosamine 1-phosphate <-> D-Glucosamine 6-phosphate  (cytoplasm)
   Genes: LBKG_RS05210 or WP_005718714.1
   MetaNetX MNXR4183

22. Stearoyl-glycerol-3-phosphate O-acyltransferase
   Glycerol 3-phosphate + Stearoyl-CoA (n-C18:0CoA) -> 1-octadecanoyl-sn-glycerol 3-phosphate + CoA  (cytoplasm)
   Genes: unknown gene and LBKG_RS10680
   MetaNetX MNXR92341

23. Tetradecanoyl-CoA(myristoyl)-glycerol-3-phosphate O-acyltransferase
   Glycerol 3-phosphate + Tetradecanoyl-CoA (n-C14:0CoA) <-> 1-tetradecanoyl-sn-glycerol 3-phosphate + CoA  (cytoplasm)
   Genes: unknown gene and LBKG_RS10680
   MetaNetX MNXR28660

24. myristoyl-lipoteichoic acid synthesis (n=24), linked, unsubstituted, EC 2.7.8.12
   24 CDPglycerol + Diglucosyl-1,2 dimyristoylglycerol <-> 24 CMP + 24 H+ + Myristoyllipoteichoic acid (n=24), linked, unsubstituted  (cytoplasm)
   Genes: LBKG_RS11570
   MetaNetX MNXR28747

25. Myristoyl-lipoteichoic acid synthesis n=24 linked glucose substituted
   Myristoyllipoteichoic acid (n=24), linked, unsubstituted + 24 UDPglucose <-> 24 H+ + Myristoyllipoteichoic acid (n=24), linked, glucose substituted + 24 UDP  (cytoplasm)
   Genes: LBKG_RS11595
   MetaNetX MNXR80535

26. Myristoyl-lipoteichoic acid synthesis n=24 unlinked D-alanine substituted
   24 D-alanine + 24 ATP + Myristoyllipoteichoic acid (n=24), linked, unsubstituted -> 24 AMP + 24 H2O + Myristoyllipoteichoic acid (n=24), linked, D-alanine substituted + 24 Diphosphate  (cytoplasm)
   Genes: LBKG_RS10020
   MetaNetX MNXR94336

27. myristoyl-lipoteichoic acid synthesis (n=24), linked, N-acetylglucosamine substituted, EC 2.7.8.-
   Myristoyllipoteichoic acid (n=24), linked, unsubstituted + 24 UDP-N-acetyl-alpha-D-glucosamine(2-) <-> 24 H+ + Myristoyllipoteichoic acid (n=24), linked, N-acetyl-D-glucosamine + 24 UDP  (cytoplasm)
   Genes: LBKG_RS05440
   MetaNetX MNXR67455

28. palmitoyl-lipoteichoic acid synthesis (n=24), linked, unsubstituted, EC 2.7.8.12
   24 CDPglycerol + Diglucosyl-1,2 dipalmitoylglycerol <-> 24 CMP + 24 H+ + Palmitoyllipoteichoic acid (n=24), linked, unsubstituted  (cytoplasm)
   Genes: LBKG_RS11570
   MetaNetX MNXR28746

29. Palmitoyl-lipoteichoic acid synthesis n=24 linked glucose substituted
   Palmitoyllipoteichoic acid (n=24), linked, unsubstituted + 24 UDPglucose <-> 24 H+ + Palmitoyllipoteichoic acid (n=24), linked, glucose substituted + 24 UDP  (cytoplasm)
   Genes: LBKG_RS11595
   MetaNetX MNXR80534

30. Palmitoyl-lipoteichoic acid synthesis n=24 unlinked D-alanine substituted
   24 D-alanine + 24 ATP + Palmitoyllipoteichoic acid (n=24), linked, unsubstituted -> 24 AMP + 24 H2O + Palmitoyllipoteichoic acid (n=24), linked, D-alanine substituted + 24 Diphosphate  (cytoplasm)
   Genes: LBKG_RS10020
   MetaNetX MNXR28773

31. palmitoyl-lipoteichoic acid synthesis (n=24), linked, N-acetylglucosamine substituted, EC 2.7.8.-
   Palmitoyllipoteichoic acid (n=24), linked, unsubstituted + 24 UDP-N-acetyl-alpha-D-glucosamine(2-) <-> 24 H+ + Palmitoyllipoteichoic acid (n=24), linked, N-acetyl-D-glucosamine + 24 UDP  (cytoplasm)
   Genes: LBKG_RS05440
   MetaNetX MNXR67454

32. stearoyl-lipoteichoic acid synthesis (n=24), linked, unsubstituted, EC 2.7.8.12
   24 CDPglycerol + Diglucosyl-1,2 distearoylglycerol <-> 24 CMP + 24 H+ + Stearoyllipoteichoic acid (n=24), linked, unsubstituted  (cytoplasm)
   Genes: LBKG_RS11570
   MetaNetX MNXR28748

33. Stearoyl-lipoteichoic acsd synthesis n=24 linked glucose substituted
   Stearoyllipoteichoic acid (n=24), linked, unsubstituted + 24 UDPglucose <-> 24 H+ + Stearoyllipoteichoic acid (n=24), linked, glucose substituted + 24 UDP  (cytoplasm)
   Genes: LBKG_RS11595
   MetaNetX MNXR80536

34. Stearoyl-lipoteichoic acid synthesis n=24 unlinked D-alanine substituted
   24 D-alanine + 24 ATP + Stearoyllipoteichoic acid (n=24), linked, unsubstituted -> 24 AMP + 24 H2O + 24 Diphosphate + Stearoyllipoteichoic acid (n=24), linked, D-alanine substituted  (cytoplasm)
   Genes: LBKG_RS10020
   MetaNetX MNXR28775

35. stearoyl-lipoteichoic acid synthesis (n=24), linked, N-acetylglucosamine substituted, EC 2.7.8.-
   Stearoyllipoteichoic acid (n=24), linked, unsubstituted + 24 UDP-N-acetyl-alpha-D-glucosamine(2-) <-> 24 H+ + Stearoyllipoteichoic acid (n=24), linked, N-acetyl-D-glucosamine + 24 UDP  (cytoplasm)
   Genes: LBKG_RS05440
   MetaNetX MNXR67456

36. anteisopentadecanoyl-lipoteichoic acid synthesis (n=24), linked, unsubstituted, EC 2.7.8.12
   24 CDPglycerol + Diglucosyl-1,2 dianteisopentadecanoylglycerol <-> Anteisopentadecanoyllipoteichoic acid (n=24), linked, unsubstituted + 24 CMP + 24 H+  (cytoplasm)
   Genes: LBKG_RS11570
   MetaNetX MNXR28753

37. Anteisopentadecanoyl-lipoteichoic acid synthesis n=24 linked glucose substituted
   Anteisopentadecanoyllipoteichoic acid (n=24), linked, unsubstituted + 24 UDPglucose <-> Anteisopentadecanoyllipoteichoic acid (n=24), linked, glucose substituted + 24 H+ + 24 UDP  (cytoplasm)
   Genes: LBKG_RS11595
   MetaNetX MNXR80541

38. Anteisopentadecanoyl-lipoteichoic acid synthesis n=24 unlinked D-alanine substituted
   Anteisopentadecanoyllipoteichoic acid (n=24), linked, unsubstituted + 24 D-alanine + 24 ATP -> Anteisopentadecanoyllipoteichoic acid (n=24), linked, D-alanine substituted + 24 AMP + 24 H2O + 24 Diphosphate  (cytoplasm)
   Genes: LBKG_RS10020
   MetaNetX MNXR80543

39. anteisopentadecanoyl-lipoteichoic acid synthesis (n=24), linked, N-acetylglucosamine substituted, EC 2.7.8.-
   Anteisopentadecanoyllipoteichoic acid (n=24), linked, unsubstituted + 24 UDP-N-acetyl-alpha-D-glucosamine(2-) <-> Anteisopentadecanoyllipoteichoic acid (n=24), linked, N-acetyl-D-glucosamine + 24 H+ + 24 UDP  (cytoplasm)
   Genes: LBKG_RS05440
   MetaNetX MNXR67461

40. anteisoheptadecanoyl-lipoteichoic acid synthesis (n=24), linked, unsubstituted, EC 2.7.8.12
   24 CDPglycerol + Diglucosyl-1,2 dianteisoheptadecanoylglycerol <-> Anteisoheptadecanoyllipoteichoic acid (n=24), linked, unsubstituted + 24 CMP + 24 H+  (cytoplasm)
   Genes: LBKG_RS11570
   MetaNetX MNXR28750

41. Anteisoheptadecanoyl-lipoteichoic acid synthesis n=24 linked glucose substituted
   Anteisoheptadecanoyllipoteichoic acid (n=24), linked, unsubstituted + 24 UDPglucose <-> Anteisoheptadecanoyllipoteichoic acid (n=24), linked, glucose substituted + 24 H+ + 24 UDP  (cytoplasm)
   Genes: LBKG_RS11595
   MetaNetX MNXR80538

42. Anteisoheptadecanoyl-lipoteichoic acid synthesis n=24 unlinked D-alanine substituted
   Anteisoheptadecanoyllipoteichoic acid (n=24), linked, unsubstituted + 24 D-alanine + 24 ATP -> Anteisoheptadecanoyllipoteichoic acid (n=24), linked, D-alanine substituted + 24 AMP + 24 H2O + 24 Diphosphate  (cytoplasm)
   Genes: LBKG_RS10020
   MetaNetX MNXR28777

43. anteisoheptadecanoyl-lipoteichoic acid synthesis (n=24), linked, N-acetylglucosamine substituted, EC 2.7.8.-
   Anteisoheptadecanoyllipoteichoic acid (n=24), linked, unsubstituted + 24 UDP-N-acetyl-alpha-D-glucosamine(2-) <-> Anteisoheptadecanoyllipoteichoic acid (n=24), linked, N-acetyl-D-glucosamine + 24 H+ + 24 UDP  (cytoplasm)
   Genes: LBKG_RS05440
   MetaNetX MNXR67458

44. isotetradecanoyl-lipoteichoic acid synthesis (n=24), linked, unsubstituted, EC 2.7.8.12
   24 CDPglycerol + Diglucosyl-1,2 diisotetradecanoylglycerol <-> 24 CMP + 24 H+ + Isotetradecanoyllipoteichoic acid (n=24), linked, unsubstituted  (cytoplasm)
   Genes: LBKG_RS11570
   MetaNetX MNXR28751

45. Isotetradecanoyl-lipoteichoic acid synthesis n=24 linked glucose substituted
   Isotetradecanoyllipoteichoic acid (n=24), linked, unsubstituted + 24 UDPglucose <-> 24 H+ + Isotetradecanoyllipoteichoic acid (n=24), linked, glucose substituted + 24 UDP  (cytoplasm)
   Genes: LBKG_RS11595
   MetaNetX MNXR80539

46. Isotetradecanoyl-lipoteichoic acid synthesis n=24 unlinked D-alanine substituted
   24 D-alanine + 24 ATP + Isotetradecanoyllipoteichoic acid (n=24), linked, unsubstituted -> 24 AMP + 24 H2O + Isotetradecanoyllipoteichoic acid (n=24), linked, D-alanine substituted + 24 Diphosphate  (cytoplasm)
   Genes: LBKG_RS10020
   MetaNetX MNXR28778

47. isotetradecanoyl-lipoteichoic acid synthesis (n=24), linked, N-acetylglucosamine substituted, EC 2.7.8.-
   Isotetradecanoyllipoteichoic acid (n=24), linked, unsubstituted + 24 UDP-N-acetyl-alpha-D-glucosamine(2-) <-> 24 H+ + Isotetradecanoyllipoteichoic acid (n=24), linked, N-acetyl-D-glucosamine + 24 UDP  (cytoplasm)
   Genes: LBKG_RS05440
   MetaNetX MNXR67459

48. isopentadecanoyl-lipoteichoic acid synthesis (n=24), linked, unsubstituted, EC 2.7.8.12
   24 CDPglycerol + Diglucosyl-1,2 diisopentadecanoylglycerol <-> 24 CMP + 24 H+ + Isopentadecanoyllipoteichoic acid (n=24), linked, unsubstituted  (cytoplasm)
   Genes: LBKG_RS11570
   MetaNetX MNXR28752

49. Isopentadecanoyl-lipoteichoic acid synthesis n=24 linked glucose substituted
   Isopentadecanoyllipoteichoic acid (n=24), linked, unsubstituted + 24 UDPglucose <-> 24 H+ + Isopentadecanoyllipoteichoic acid (n=24), linked, glucose substituted + 24 UDP  (cytoplasm)
   Genes: LBKG_RS11595
   MetaNetX MNXR80540

50. Isopentadecanoyl-lipoteichoic acid synthesis n=24 unlinked D-alanine substituted
   24 D-alanine + 24 ATP + Isopentadecanoyllipoteichoic acid (n=24), linked, unsubstituted -> 24 AMP + 24 H2O + Isopentadecanoyllipoteichoic acid (n=24), linked, D-alanine substituted + 24 Diphosphate  (cytoplasm)
   Genes: LBKG_RS10020
   MetaNetX MNXR28779

51. isopentadecanoyl-lipoteichoic acid synthesis (n=24), linked, N-acetylglucosamine substituted, EC 2.7.8.-
   Isopentadecanoyllipoteichoic acid (n=24), linked, unsubstituted + 24 UDP-N-acetyl-alpha-D-glucosamine(2-) <-> 24 H+ + Isopentadecanoyllipoteichoic acid (n=24), linked, N-acetyl-D-glucosamine + 24 UDP  (cytoplasm)
   Genes: LBKG_RS05440
   MetaNetX MNXR67460

52. isohexadecanoyl-lipoteichoic acid synthesis (n=24), linked, unsubstituted, EC 2.7.8.12
   24 CDPglycerol + Diglucosyl-1,2 diisohexadecanoylglycerol <-> 24 CMP + 24 H+ + Isohexadecanoyllipoteichoic acid (n=24), linked, unsubstituted  (cytoplasm)
   Genes: LBKG_RS11570
   MetaNetX MNXR28754

53. Isohexadecanoyl-lipoteichoic acid synthesis n=24 linked glucose substituted
   Isohexadecanoyllipoteichoic acid (n=24), linked, unsubstituted + 24 UDPglucose <-> 24 H+ + Isohexadecanoyllipoteichoic acid (n=24), linked, glucose substituted + 24 UDP  (cytoplasm)
   Genes: LBKG_RS11595
   MetaNetX MNXR80542

54. Isohexadecanoyl-lipoteichoic acid synthesis n=24 unlinked D-alanine substituted
   24 D-alanine + 24 ATP + Isohexadecanoyllipoteichoic acid (n=24), linked, unsubstituted -> 24 AMP + 24 H2O + Isohexadecanoyllipoteichoic acid (n=24), linked, D-alanine substituted + 24 Diphosphate  (cytoplasm)
   Genes: LBKG_RS10020
   MetaNetX MNXR28781

55. isohexadecanoyl-lipoteichoic acid synthesis (n=24), linked, N-acetylglucosamine substituted, EC 2.7.8.-
   Isohexadecanoyllipoteichoic acid (n=24), linked, unsubstituted + 24 UDP-N-acetyl-alpha-D-glucosamine(2-) <-> 24 H+ + Isohexadecanoyllipoteichoic acid (n=24), linked, N-acetyl-D-glucosamine + 24 UDP  (cytoplasm)
   Genes: LBKG_RS05440
   MetaNetX MNXR67462

56. isoheptadecanoyl-lipoteichoic acid synthesis (n=24), linked, unsubstituted, EC 2.7.8.12
   24 CDPglycerol + Diglucosyl-1,2 diisoheptadecanoylglycerol <-> 24 CMP + 24 H+ + Isoheptadecanoyllipoteichoic acid (n=24), linked, unsubstituted  (cytoplasm)
   Genes: LBKG_RS11570
   MetaNetX MNXR28749

57. Isoheptadecanoyl-lipoteichoic acid synthesis n=24 linked glucose substituted
   Isoheptadecanoyllipoteichoic acid (n=24), linked, unsubstituted + 24 UDPglucose <-> 24 H+ + Isoheptadecanoyllipoteichoic acid (n=24), linked, glucose substituted + 24 UDP  (cytoplasm)
   Genes: LBKG_RS11595
   MetaNetX MNXR80537

58. Isoheptadecanoyl-lipoteichoic acid synthesis n=24 unlinked D-alanine substituted
   24 D-alanine + 24 ATP + Isoheptadecanoyllipoteichoic acid (n=24), linked, unsubstituted -> 24 AMP + 24 H2O + Isoheptadecanoyllipoteichoic acid (n=24), linked, D-alanine substituted + 24 Diphosphate  (cytoplasm)
   Genes: LBKG_RS10020
   MetaNetX MNXR28776

59. isoheptadecanoyl-lipoteichoic acid synthesis (n=24), linked, N-acetylglucosamine substituted, EC 2.7.8.-
   Isoheptadecanoyllipoteichoic acid (n=24), linked, unsubstituted + 24 UDP-N-acetyl-alpha-D-glucosamine(2-) <-> 24 H+ + Isoheptadecanoyllipoteichoic acid (n=24), linked, N-acetyl-D-glucosamine + 24 UDP  (cytoplasm)
   Genes: LBKG_RS05440
   MetaNetX MNXR67457

60. UDP-N-acetylenolpyruvoylglucosamine reductase, EC 1.1.1.158
   H+ + NADPH + UDP-N-acetyl-3-O-(1-carboxyvinyl)-D-glucosamine -> NADP+ + UDP-N-acetylmuramate  (cytoplasm)
   Genes: LBKG_RS05245 or WP_005718707.1
   MetaNetX MNXR55988

61. UDP-N-acetylmuramoyl-L-alanine synthetase, EC 6.3.2.8
   L-alanine + ATP + UDP-N-acetylmuramate -> ADP + H+ + phosphate + UDP-N-acetylmuramoyl-L-alanine  (cytoplasm)
   Genes: LBKG_RS10180
   MetaNetX MNXR55986

62. UDP-N-acetylmuramoyl-L-alanyl-D-glutamate synthetase, EC 6.3.2.9
   ATP + D-Glutamate + UDP-N-acetylmuramoyl-L-alanine -> ADP + H+ + phosphate + UDP-N-acetylmuramoyl-L-alanyl-D-glutamate  (cytoplasm)
   Genes: murD or LBKG_RS04730
   MetaNetX MNXR5205

63. UDP-N-acetylmuramoyl-L-alanyl-D-glutamate:L-lysine ligase
   ATP + L-lysine + UDP-N-acetylmuramoyl-L-alanyl-D-glutamate <-> ADP + H+ + phosphate + UDP-N-acetylmuramoyl-L-alanyl-alpha-D-glutamyl-L-lysine  (cytoplasm)
   Genes: E6A57_RS07435 or LBKG_RS11540

64. UDP-N-acetylmuramoyl-L-alanyl-D-glutamyl-meso-2,6-diaminopimelate synthetase, EC 6.3.2.13
   meso-2,6-Diaminoheptanedioate + ATP + UDP-N-acetylmuramoyl-L-alanyl-D-glutamate -> ADP + H+ + phosphate + UDP-N-acetylmuramoyl-L-alanyl-D-gamma-glutamyl-meso-2,6-diaminopimelate  (cytoplasm)
   MetaNetX MNXR5186

65. UDP-N-acetylmuramoyl-L-alanyl-D-glutamyl-meso-2,6-diaminopimeloyl-D-alanyl-D-alanine synthetase, EC 6.3.2.15
   D-Alanyl-D-alanine + ATP + UDP-N-acetylmuramoyl-L-alanyl-D-gamma-glutamyl-meso-2,6-diaminopimelate -> ADP + H+ + phosphate + UDP-N-acetylmuramoyl-L-alanyl-D-glutamyl-meso-2,6-diaminopimeloyl-D-alanyl-D-alanine  (cytoplasm)
   MetaNetX MNXR5251

66. Undecaprenyl diphosphate synthase, EC 2.5.1.31
   Farnesyl diphosphate + 8 Isopentenyl diphosphate -> 8 Diphosphate + Undecaprenyl diphosphate  (cytoplasm)
   Genes: LBKG_RS08165
   MetaNetX MNXR55990